Path2Models BMID000000141977: Aminoacyl-tRNA biosynthesis
Organism: Xylella fastidiosa (strain 9a5c)
22 reactions and 24 genes.
The model assigns no subsystems; reactions are grouped by the KEGG pathway of their KEGG reaction, so a group may be only a fragment of its pathway. Arrows are two-way because the pipeline did not curate directions.

reaction | equation | compartment | EC | gene rule | PMID
MNXR55425_i: 10-Formyltetrahydrofolate:L-methionyl-tRNA N-formyltransferase | (6S)-5,6,7,8-tetrahydrofolate + N-formylmethionyl-tRNA(fMet) <-> 10-formyltetrahydrofolate(2-) + Met-tRNA(Met) | intracellular | 2.1.2.9 | XF0927 | -
MNXR48613_i: L-Methionine:tRNAMet ligase (AMP-forming) | H(+) + diphosphate(3-) + AMP + Met-tRNA(Met) <-> ATP + L-methionine zwitterion + tRNA(Met) | intracellular | 6.1.1.10 | XF0549 | -
MNXR48752_i: L-glutamate:tRNA(Glu) ligase (AMP-forming) | ATP + L-glutamate + tRNA(Glu) <-> diphosphate(3-) + AMP + L-glutamyl-tRNA(Glu) | intracellular | 6.1.1.17, 6.1.1.24 | XF0822 | -
MNXR48610_i: L-Isoleucine:tRNA(Ile) ligase (AMP-forming) | H(+) + diphosphate(3-) + AMP + L-isoleucyl-tRNA(Ile) <-> L-isoleucine zwitterion + ATP + tRNA(Ile) | intracellular | 6.1.1.5 | XF2418 | -
MNXR48605_i: L-Asparagine:tRNA(Asn) ligase (AMP-forming) | H(+) + diphosphate(3-) + AMP + Asn-tRNA(Asn) <-> L-asparagine zwitterion + ATP + tRNA(Asn) | intracellular | 6.1.1.22 | XF2563 | -
MNXR48609_i: L-Histidine:tRNA(His) ligase (AMP-forming) | H(+) + diphosphate(3-) + AMP + L-histidyl-tRNA(His) <-> L-histidine zwitterion + ATP + tRNA(His) | intracellular | 6.1.1.21 | XF2222 | -
MNXR48614_i: L-Phenylalanine:tRNA(Ala) ligase (AMP-forming) | H(+) + diphosphate(3-) + AMP + L-phenylalanyl-tRNA(Phe) <-> ATP + tRNA(Phe) + L-phenylalanine | intracellular | 6.1.1.20 | XF0741 or XF0742 | -
MNXR48603_i: L-Arginine:tRNA(Arg) ligase (AMP-forming) | 2 H(+) + diphosphate(3-) + AMP + Arg-tRNA(Arg) <-> ATP + L-argininium(1+) + tRNA(Arg) | intracellular | 6.1.1.19 | XF0147 | -
MNXR35885_i: L-Glutamine:tRNA(Gln) ligase (AMP-forming) | H(+) + diphosphate(3-) + AMP + Gln-tRNA(Gln) <-> ATP + L-glutamine zwitterion + tRNA(Gln) | intracellular | 6.1.1.18 | XF1338 | -
MNXR55176_i: L-Cysteine:tRNA(Cys) ligase (AMP-forming) | H(+) + ATP + L-cysteine zwitterion + tRNA(Cys) <-> diphosphate(3-) + AMP + L-cysteinyl-tRNA(Cys) | intracellular | 6.1.1.16 | XF0995 | -
MNXR48608_i: glycine:tRNA(Gly) ligase (AMP-forming) | H(+) + diphosphate(3-) + AMP + glycyl-tRNA(Gly) <-> glycine + ATP + tRNA(Gly) | intracellular | 6.1.1.14 | XF1959 or XF1960 | -
MNXR55086_i: L-Aspartate:tRNA(Asp) ligase (AMP-forming) | ATP + L-aspartate(1-) + tRNA(Asp) <-> diphosphate(3-) + AMP + L-aspartyl-tRNA(Asn) | intracellular | 6.1.1.12, 6.1.1.23 | XF1856 | -
MNXR48615_i: L-Serine:tRNA(Ser) ligase (AMP-forming) | H(+) + diphosphate(3-) + AMP + L-seryl-tRNA(Ser) <-> ATP + L-serine + tRNA(Ser) | intracellular | 6.1.1.11 | XF2286 | -
MNXR60695_i: L-serine:tRNASec ligase (AMP-forming) | H(+) + ATP + L-serine + tRNA(Sec) <-> diphosphate(3-) + AMP + L-seryl-tRNA(Sec) | intracellular | 6.1.1.11 | XF2286 | -
MNXR50045_i: L-Valine:tRNAVal ligase (AMP-forming) | H(+) + diphosphate(3-) + AMP + L-valyl-tRNA(Val) <-> L-valine zwitterion + ATP + tRNA(Val) | intracellular | 6.1.1.9 | XF0134 | -
MNXR39686_i: L-Alanine:tRNA(Ala) ligase (AMP-forming) | H(+) + diphosphate(3-) + AMP + Ala-tRNA(Ala) <-> ATP + L-alanine zwitterion + tRNA(Ala) | intracellular | 6.1.1.7 | XF0124 | -
MNXR55679_i: L-Lysine:tRNALys ligase (AMP-forming) | H(+) + ATP + L-lysinium(1+) + MNXM95609 <-> diphosphate(3-) + AMP + L-lysyl-tRNA(Lys) | intracellular | 6.1.1.6 | XF1112 or XF2555 | -
MNXR48611_i: L-Leucine:tRNA(Leu) ligase (AMP-forming) | H(+) + diphosphate(3-) + AMP + Leu-tRNA(Leu) <-> L-leucine zwitterion + ATP + tRNA(Leu) | intracellular | 6.1.1.4 | XF2176 | -
MNXR48616_i: L-Threonine:tRNA(Thr) ligase (AMP-forming) | H(+) + diphosphate(3-) + AMP + L-threonyl-tRNA(Thr) <-> L-threonine zwitterion + ATP + tRNA(Thr) | intracellular | 6.1.1.3 | XF0736 | -
MNXR48617_i: L-Tryptophan -tRNA(Trp) ligase (AMP-forming) | H(+) + diphosphate(3-) + AMP + L-tryptophyl-tRNA(Trp) <-> ATP + tRNA(Trp) + L-tryptophan zwitterion | intracellular | 6.1.1.2 | XF0428 | -
MNXR39679_i: L-Tyrosine:tRNA(Tyr) ligase (AMP-forming) | H(+) + diphosphate(3-) + AMP + L-tyrosyl-tRNA(Tyr) <-> ATP + L-tyrosine zwitterion + tRNA(Tyr) | intracellular | 6.1.1.1 | XF0169 | -
MNXR39691_i: L-proline:tRNA(Pro) ligase (AMP-forming) | H(+) + diphosphate(3-) + AMP + L-prolyl-tRNA(Pro) <-> L-proline + ATP + tRNA(Pro) | intracellular | 6.1.1.15 | XF0445 | -